Reduced_model_CF_ZeLa_P6_Bio148 (LewisLabUCSD/iCHO3K): TRANSPORT, MITOCHONDRIAL (part 1 of 2)
Organism: an organism or community that the file does not name
284 reactions and 64 genes.

1. 3-methyl-2-oxobutanoate mitochondrial transport via proton symport (3MOBt2im)
   H+ [cytosol] + 3-methyl-2-oxobutanoate [cytosol] <-> H+ [mitochondrion] + 3-methyl-2-oxobutanoate [mitochondrion]

2. 3-Methyl-2-oxopentanoate mitochondrial transport via proton symport (3MOPt2im)
   H+ [cytosol] + (s)-3-methyl-2-oxopentanoate [cytosol] <-> H+ [mitochondrion] + (s)-3-methyl-2-oxopentanoate [mitochondrion]

3. 4-methyl-2-oxopentanoate mitochondrial transport via proton symport (4MOPt2im)
   H+ [cytosol] + 4-methyl-2-oxopentanoate [cytosol] <-> H+ [mitochondrion] + 4-methyl-2-oxopentanoate [mitochondrion]

4. Transport of 5, 8, 11, 14, 17-Eicosapentenoic Acid, Mitochondrial (5EIPENCtm)
   H+ [cytosol] + 5,8,11,14,17-eicosapentenoic acid [mitochondrion] -> H+ [mitochondrion] + 5,8,11,14,17-eicosapentenoic acid [cytosol]
   Genes: Ucp1

5. Acetoacetate mitochondrial transport via H+ symport (ACACt2m)
   H+ [cytosol] + acetoacetate [cytosol] <-> H+ [mitochondrion] + acetoacetate [mitochondrion]
   Genes: Slc16a1

6. acetaldehyde mitochondrial diffusion (ACALDtm)
   acetaldehyde [mitochondrion] <-> acetaldehyde [cytosol]

7. acetone mitochondrial transport via proton symport (ACETONEt2m)
   H+ [cytosol] + Acetone [cytosol] <-> H+ [mitochondrion] + Acetone [mitochondrion]
   Genes: Slc16a1

8. O-acetylcarnintine transport into mitochondria via diffusion (ACRNtm)
   o acetylcarnitine c9h17no4 [cytosol] -> o acetylcarnitine c9h17no4 [mitochondrion]
   Genes: Slc25a20

9. Mitochondrial Carrier (Mc) Tcdb:2.A.29.8.3 (r2433)
   o acetylcarnitine c9h17no4 [cytosol] + l-carnitine [mitochondrion] <-> o acetylcarnitine c9h17no4 [mitochondrion] + l-carnitine [cytosol]
   Genes: Slc25a20

10. HMR 2603 (HMR_2603)
   l-carnitine [cytosol] + Lauroylcarnitine [mitochondrion] <-> l-carnitine [mitochondrion] + Lauroylcarnitine [cytosol]
   Genes: Slc25a20

11. L-carnitine transport out of mitochondria via diffusion (CRNtim)
   l-carnitine [mitochondrion] -> l-carnitine [cytosol]
   Genes: Slc25a20

12. HMR_2606
   l-carnitine [cytosol] + tridecanoylcarnitine [mitochondrion] <-> l-carnitine [mitochondrion] + tridecanoylcarnitine [cytosol]
   Genes: Slc25a20

13. Carnitine O-Acetyltransferase (HMR_2604)
   CoA + Lauroylcarnitine <-> l-carnitine + dodecanoyl-coa (n-c12:0coa)  (mitochondrion)
   Genes: Crat or Cpt2

14. Carnitine O-Acetyltransferase (HMR_2607)
   CoA + tridecanoylcarnitine <-> l-carnitine + tridecanoyl coenzyme a  (mitochondrion)
   Genes: Crat or Cpt2

15. HMR 2609 (HMR_2609)
   l-carnitine [cytosol] + tetradecanoylcarnitine [mitochondrion] <-> l-carnitine [mitochondrion] + tetradecanoylcarnitine [cytosol]
   Genes: Slc25a20

16. Carnitine O-Acetyltransferase (HMR_2613)
   2 H+ + l-carnitine + 9e-tetradecenoyl coenzyme a <-> CoA + tetradecanoylcarnitine  (mitochondrion)
   Genes: Crat or Cpt2

17. HMR_2616
   l-carnitine [cytosol] + tetradecenoylcarnitine(7) [mitochondrion] <-> l-carnitine [mitochondrion] + tetradecenoylcarnitine(7) [cytosol]
   Genes: Slc25a20

18. Carnitine O-Acetyltransferase (HMR_2618)
   l-carnitine + cis-7-tetradecenoyl-CoA <-> CoA + tetradecenoylcarnitine(7)  (mitochondrion)
   Genes: Crat or Cpt2

19. HMR 2621 (HMR_2621)
   l-carnitine [cytosol] + tetradecenoylcarnitine(9) [mitochondrion] <-> l-carnitine [mitochondrion] + tetradecenoylcarnitine(9) [cytosol]
   Genes: Slc25a20

20. Carnitine O-Acetyltransferase (HMR_2622)
   l-carnitine + (5Z)-tetradecenoyl-CoA(4-) <-> CoA + tetradecenoylcarnitine(9)  (mitochondrion)
   Genes: Crat or Cpt2

21. HMR 2624 (HMR_2624)
   l-carnitine [cytosol] + pendtadenoyl carnitine [mitochondrion] <-> l-carnitine [mitochondrion] + pendtadenoyl carnitine [cytosol]
   Genes: Slc25a20

22. HMR 2634 (HMR_2634)
   l-carnitine [cytosol] + trans-hexadec-2-enoyl carnitine [mitochondrion] <-> l-carnitine [mitochondrion] + trans-hexadec-2-enoyl carnitine [cytosol]
   Genes: Slc25a20

23. Carnitine O-Acetyltransferase (HMR_2635)
   l-carnitine + 7z-hexadecenoyl coenzyme a <-> CoA + trans-hexadec-2-enoyl carnitine  (mitochondrion)
   Genes: Crat or Cpt2

24. HMR 2644 (HMR_2644)
   l-carnitine [cytosol] + heptadecanoyl carnitine [mitochondrion] <-> l-carnitine [mitochondrion] + heptadecanoyl carnitine [cytosol]
   Genes: Slc25a20

25. HMR_2655
   l-carnitine [cytosol] + stearoylcarnitine [mitochondrion] <-> l-carnitine [mitochondrion] + stearoylcarnitine [cytosol]
   Genes: Slc25a20

26. Carnitine O-Acetyltransferase (HMR_2659)
   l-carnitine + 13z-octadecenoyl coenzyme a <-> CoA + octadecenoyl carnitine  (mitochondrion)
   Genes: Crat or Cpt2

27. Mitochondrial Carrier (Mc) Tcdb:2.A.29.8.3 (r2436)
   l-carnitine [mitochondrion] + octadecenoyl carnitine [cytosol] <-> l-carnitine [cytosol] + octadecenoyl carnitine [mitochondrion]
   Genes: Slc25a20

28. HMR 2661 (HMR_2661)
   l-carnitine [cytosol] + Vaccenyl carnitine [mitochondrion] <-> l-carnitine [mitochondrion] + Vaccenyl carnitine [cytosol]
   Genes: Slc25a20

29. Carnitine O-Acetyltransferase (HMR_2662)
   CoA + Vaccenyl carnitine <-> l-carnitine + cis-vaccenoyl CoA  (mitochondrion)
   Genes: Crat or Cpt2

30. HMR 2667 (HMR_2667)
   l-carnitine [mitochondrion] + elaidic carnitine [cytosol] <-> l-carnitine [cytosol] + elaidic carnitine [mitochondrion]
   Genes: Slc25a20

31. HMR 2670 (HMR_2670)
   l-carnitine [cytosol] + octadecenoylcarnitine(11) [mitochondrion] <-> l-carnitine [mitochondrion] + octadecenoylcarnitine(11) [cytosol]
   Genes: Slc25a20

32. Carnitine O-Acetyltransferase (HMR_2668)
   l-carnitine + 9e-octadecenoic acid <-> CoA + elaidic carnitine  (mitochondrion)
   Genes: Crat or Cpt2

33. Carnitine O-Acetyltransferase (HMR_2671)
   l-carnitine + (7Z)-octadecenoyl-CoA <-> CoA + octadecenoylcarnitine(11)  (mitochondrion)
   Genes: Crat or Cpt2

34. HMR 2673 (HMR_2673)
   l-carnitine [mitochondrion] + linoelaidyl carnitine [cytosol] <-> l-carnitine [cytosol] + linoelaidyl carnitine [mitochondrion]
   Genes: Slc25a20

35. HMR 2676 (HMR_2676)
   l-carnitine [cytosol] + nonadecanoylcarnitine [mitochondrion] <-> l-carnitine [mitochondrion] + nonadecanoylcarnitine [cytosol]
   Genes: Slc25a20

36. Carnitine O-Acetyltransferase (HMR_2677)
   CoA + nonadecanoylcarnitine <-> l-carnitine + nonadecanoyl coenzyme a  (mitochondrion)
   Genes: Crat or Cpt2

37. HMR 2679 (HMR_2679)
   l-carnitine [cytosol] + arachidyl carnitine [mitochondrion] <-> l-carnitine [mitochondrion] + arachidyl carnitine [cytosol]
   Genes: Slc25a20

38. HMR 2682 (HMR_2682)
   l-carnitine [cytosol] + eicosenoylcarnitine(7) [mitochondrion] <-> l-carnitine [mitochondrion] + eicosenoylcarnitine(7) [cytosol]
   Genes: Slc25a20

39. Carnitine O-Acetyltransferase (HMR_2683)
   l-carnitine + 13z-eicosenoyl coenzyme a <-> CoA + eicosenoylcarnitine(7)  (mitochondrion)
   Genes: Crat or Cpt2

40. HMR 2685 (HMR_2685)
   l-carnitine [cytosol] + eicosenoylcarnitine(9) [mitochondrion] <-> l-carnitine [mitochondrion] + eicosenoylcarnitine(9) [cytosol]
   Genes: Slc25a20

41. Carnitine O-Acetyltransferase (HMR_2686)
   l-carnitine + 11z-eicosenoyl coenzyme a <-> CoA + eicosenoylcarnitine(9)  (mitochondrion)
   Genes: Crat or Cpt2

42. HMR 2688 (HMR_2688)
   l-carnitine [cytosol] + eicosenoylcarnitine(11) [mitochondrion] <-> l-carnitine [mitochondrion] + eicosenoylcarnitine(11) [cytosol]
   Genes: Slc25a20

43. Carnitine O-Acetyltransferase (HMR_2689)
   l-carnitine + 9z-eicosenoyl coenzyme a <-> CoA + eicosenoylcarnitine(11)  (mitochondrion)
   Genes: Crat or Cpt2

44. HMR 2691 (HMR_2691)
   l-carnitine [mitochondrion] + 8z,11z-eicosadienoylcarnitine [cytosol] <-> l-carnitine [cytosol] + 8z,11z-eicosadienoylcarnitine [mitochondrion]
   Genes: Slc25a20

45. Carnitine O-Acetyltransferase (HMR_2692)
   l-carnitine + 8z,11z-eicosadienoyl coenzyme a <-> CoA + 8z,11z-eicosadienoylcarnitine  (mitochondrion)
   Genes: Crat or Cpt2

46. HMR 2695 (HMR_2695)
   l-carnitine [mitochondrion] + 5z,8z,11z-eicosatrienoylcarnitine [cytosol] <-> l-carnitine [cytosol] + 5z,8z,11z-eicosatrienoylcarnitine [mitochondrion]
   Genes: Slc25a20

47. Carnitine O-Acetyltransferase (HMR_2697)
   l-carnitine + 5z,8z,11z-eicosatrienoyl coenzyme a <-> CoA + 5z,8z,11z-eicosatrienoylcarnitine  (mitochondrion)
   Genes: Crat or Cpt2

48. HMR 2700 (HMR_2700)
   l-carnitine [cytosol] + heneicosanoylcarnitine [mitochondrion] <-> l-carnitine [mitochondrion] + heneicosanoylcarnitine [cytosol]
   Genes: Slc25a20

49. Carnitine O-Acetyltransferase (HMR_2701)
   CoA + heneicosanoylcarnitine <-> l-carnitine + heneicosanoyl coenzyme a  (mitochondrion)
   Genes: Crat or Cpt2

50. HMR 2703 (HMR_2703)
   l-carnitine [cytosol] + docosanoylcarnitine [mitochondrion] <-> l-carnitine [mitochondrion] + docosanoylcarnitine [cytosol]
   Genes: Slc25a20

51. Carnitine O-Acetyltransferase (HMR_2704)
   CoA + docosanoylcarnitine <-> l-carnitine + docosanoyl coenzyme a  (mitochondrion)
   Genes: Crat or Cpt2

52. HMR 2706 (HMR_2706)
   l-carnitine [cytosol] + docosenoylcarnitine [mitochondrion] <-> l-carnitine [mitochondrion] + docosenoylcarnitine [cytosol]
   Genes: Slc25a20

53. Carnitine O-Acetyltransferase (HMR_2707)
   l-carnitine + Docosenoyl-CoA <-> CoA + docosenoylcarnitine  (mitochondrion)
   Genes: Crat or Cpt2

54. HMR 2709 (HMR_2709)
   l-carnitine [cytosol] + docosenoylcarnitine(11) [mitochondrion] <-> l-carnitine [mitochondrion] + docosenoylcarnitine(11) [cytosol]
   Genes: Slc25a20

55. Carnitine O-Acetyltransferase (HMR_2710)
   l-carnitine + 11z-docosenoyl coenzyme a <-> CoA + docosenoylcarnitine(11)  (mitochondrion)
   Genes: Crat or Cpt2

56. HMR 2712 (HMR_2712)
   l-carnitine [cytosol] + octadecatrienoylcarnitine [mitochondrion] <-> l-carnitine [mitochondrion] + octadecatrienoylcarnitine [cytosol]
   Genes: Slc25a20

57. Carnitine O-Acetyltransferase (HMR_2713)
   CoA + octadecatrienoylcarnitine <-> l-carnitine + (9Z,12Z,15Z-Octadecatrienoyl) coenzyme A  (mitochondrion)
   Genes: Crat or Cpt2

58. HMR 2715 (HMR_2715)
   l-carnitine [mitochondrion] + stearidonyl carnitine [cytosol] <-> l-carnitine [cytosol] + stearidonyl carnitine [mitochondrion]
   Genes: Slc25a20

59. HMR 2718 (HMR_2718)
   l-carnitine [mitochondrion] + eicosatetranoyl carnitine [cytosol] <-> l-carnitine [cytosol] + eicosatetranoyl carnitine [mitochondrion]
   Genes: Slc25a20

60. HMR 2722 (HMR_2722)
   l-carnitine [mitochondrion] + O-timnodonyl-L-carnitine [cytosol] <-> l-carnitine [cytosol] + O-timnodonyl-L-carnitine [mitochondrion]
   Genes: Slc25a20

61. HMR 2727 (HMR_2727)
   l-carnitine [mitochondrion] + clupanodonyl carnitine [cytosol] <-> l-carnitine [cytosol] + clupanodonyl carnitine [mitochondrion]
   Genes: Slc25a20

62. HMR 2731 (HMR_2731)
   l-carnitine [cytosol] + cervonyl carnitine [mitochondrion] <-> l-carnitine [mitochondrion] + cervonyl carnitine [cytosol]
   Genes: Slc25a20

63. HMR 2734 (HMR_2734)
   l-carnitine [mitochondrion] + 11z,14z,17z-eicosatrienoylcarnitine [cytosol] <-> l-carnitine [cytosol] + 11z,14z,17z-eicosatrienoylcarnitine [mitochondrion]
   Genes: Slc25a20

64. Carnitine O-Acetyltransferase (HMR_2735)
   l-carnitine + 11z,14z,17z-eicosatrienoyl coenzyme a <-> CoA + 11z,14z,17z-eicosatrienoylcarnitine  (mitochondrion)
   Genes: Crat or Cpt2

65. HMR 2737 (HMR_2737)
   l-carnitine [mitochondrion] + 13z,16z,19z-docosatrienoylcarnitine [cytosol] <-> l-carnitine [cytosol] + 13z,16z,19z-docosatrienoylcarnitine [mitochondrion]
   Genes: Slc25a20

66. Carnitine O-Acetyltransferase (HMR_2738)
   l-carnitine + 13z,16z,19z-docosatrienoyl coenzyme a <-> CoA + 13z,16z,19z-docosatrienoylcarnitine  (mitochondrion)
   Genes: Crat or Cpt2

67. HMR 2740 (HMR_2740)
   l-carnitine [mitochondrion] + 10z,13z,16z,19z-docosatetraenoylcarnitine [cytosol] <-> l-carnitine [cytosol] + 10z,13z,16z,19z-docosatetraenoylcarnitine [mitochondrion]
   Genes: Slc25a20

68. Carnitine O-Acetyltransferase (HMR_2741)
   l-carnitine + 10z,13z,16z,19z-docosatetraenoyl coenzyme a <-> CoA + 10z,13z,16z,19z-docosatetraenoylcarnitine  (mitochondrion)
   Genes: Crat or Cpt2

69. HMR_2744
   l-carnitine [cytosol] + linoleyl carnitine [mitochondrion] <-> l-carnitine [mitochondrion] + linoleyl carnitine [cytosol]
   Genes: Slc25a20

70. HMR_2748
   l-carnitine [cytosol] + gamma-linolenyl carnitine [mitochondrion] <-> l-carnitine [mitochondrion] + gamma-linolenyl carnitine [cytosol]
   Genes: Slc25a20

71. HMR 2753 (HMR_2753)
   l-carnitine [cytosol] + O-dihomo-gamma-linolenyl-L-carnitine [mitochondrion] <-> l-carnitine [mitochondrion] + O-dihomo-gamma-linolenyl-L-carnitine [cytosol]
   Genes: Slc25a20

72. HMR 2757 (HMR_2757)
   l-carnitine [cytosol] + c20:4 carnitine [mitochondrion] <-> l-carnitine [mitochondrion] + c20:4 carnitine [cytosol]
   Genes: Slc25a20

73. HMR 2760 (HMR_2760)
   l-carnitine [cytosol] + Docosa-4,7,10,13,16-pentaenoyl carnitine [mitochondrion] <-> l-carnitine [mitochondrion] + Docosa-4,7,10,13,16-pentaenoyl carnitine [cytosol]
   Genes: Slc25a20

74. HMR 2775 (HMR_2775)
   l-carnitine [mitochondrion] + 10z,13z,16z-docosatrienoylcarnitine [cytosol] <-> l-carnitine [cytosol] + 10z,13z,16z-docosatrienoylcarnitine [mitochondrion]
   Genes: Slc25a20

75. Carnitine O-Acetyltransferase (HMR_2776)
   l-carnitine + 10z,13z,16z-docosatrienoyl coenzyme a <-> CoA + 10z,13z,16z-docosatrienoylcarnitine  (mitochondrion)
   Genes: Crat or Cpt2

76. carnitine/acyl carnitine translocase, peroxisome (r1008)
   l-carnitine [cytosol] + c20:4 carnitine [peroxisome] -> l-carnitine [peroxisome] + c20:4 carnitine [cytosol]

77. Mitochondrial Carrier (Mc) Tcdb:2.A.29.8.3 (r2434)
   l-carnitine [mitochondrion] + octanoyl carnitine [cytosol] <-> l-carnitine [cytosol] + octanoyl carnitine [mitochondrion]
   Genes: Slc25a20

78. Mitochondrial Carrier (Mc) Tcdb:2.A.29.8.3 (r2435)
   l-carnitine [mitochondrion] + L-Palmitoylcarnitine [cytosol] <-> l-carnitine [cytosol] + L-Palmitoylcarnitine [mitochondrion]
   Genes: Slc25a20

79. Mitochondrial Carrier (Mc) Tcdb:2.A.29.8.3 (r2437)
   l-carnitine [mitochondrion] + propionyl-carnitine [cytosol] <-> l-carnitine [cytosol] + propionyl-carnitine [mitochondrion]
   Genes: Slc25a20

80. Mitochondrial Carrier (Mc) Tcdb:2.A.29.8.3 (r2438)
   butyryl carnitine [cytosol] + l-carnitine [mitochondrion] <-> l-carnitine [cytosol] + butyryl carnitine [mitochondrion]
   Genes: Slc25a20

81. acetate mitochondrial transport via proton symport (ACt2m)
   H+ [cytosol] + acetate [cytosol] <-> H+ [mitochondrion] + acetate [mitochondrion]
   Genes: Slc16a1

82. adenosine facilated transport in mitochondria (ADNtm)
   adenosine [cytosol] <-> adenosine [mitochondrion]
   Genes: LOC100754792

83. diffusion of S-Adenosyl-L-homocysteine (AHCYStd)
   s-adenosyl-l-homocysteine [mitochondrion] <-> s-adenosyl-l-homocysteine [cytosol]

84. S-Adenosyl-L-methionine reversible transport, mitochondrial (AMETt2m)
   s-adenosyl-l-methionine [cytosol] + s-adenosyl-l-homocysteine [mitochondrion] <-> s-adenosyl-l-homocysteine [cytosol] + s-adenosyl-l-methionine [mitochondrion]
   Genes: Slc25a26

85. diffusion of S-Adenosyl-L-methionine (AMETtd)
   s-adenosyl-l-methionine [cytosol] <-> s-adenosyl-l-methionine [mitochondrion]
   Genes: Slc25a26

86. L-asparagine transport, mitochondrial (ASNtm)
   l-asparagine [cytosol] -> l-asparagine [mitochondrion]

87. ADP/ATP transporter, mitochondrial (ATPtm), EC 2.7.4.6
   adp c10h12n5o10p2 [cytosol] + atp c10h12n5o13p3 [mitochondrion] -> atp c10h12n5o13p3 [cytosol] + adp c10h12n5o10p2 [mitochondrion]
   Genes: Slc25a31 or Slc25a5 or Slc25a4 or Slc25a42 or LOC100761654

88. (R)-3-Hydroxybutanoate mitochondrial transport via H+ symport (BHBtm)
   H+ [cytosol] + (r)-3-hydroxybutanoate [cytosol] <-> H+ [mitochondrion] + (r)-3-hydroxybutanoate [mitochondrion]

89. BiGGEx08
   nicotinamide [mitochondrion] <-> nicotinamide [extracellular space]
   Genes: Abcc4 or Abcc5

90. Butyrate mitochondrial transport via proton symport, reversible (BUTt2m)
   H+ [cytosol] + butyrate (n-c4:0) [cytosol] <-> H+ [mitochondrion] + butyrate (n-c4:0) [mitochondrion]
   Genes: Slc16a1

91. choline transport via diffusion (cytosol to mitochondria) (CHLtm)
   H+ [mitochondrion] + choline c5h14no [cytosol] <-> H+ [cytosol] + choline c5h14no [mitochondrion]
   Genes: Slc44a1

92. cholesterol intracellular transport (CHSTEROLt1)
   chsterol c [lysosome] <-> chsterol c [mitochondrion]
   Genes: Stard3

93. cholesterol intracellular transport (CHSTEROLt2)
   chsterol c [endoplasmic reticulum] <-> chsterol c [mitochondrion]
   Genes: Stard3

94. cholesterol intracellular transport (CHSTEROLt3)
   chsterol c [cytosol] <-> chsterol c [mitochondrion]
   Genes: Stard3

95. CTP diffusion in mitochondrion (CTPtm)
   ctp c9h12n3o14p3 [cytosol] <-> ctp c9h12n3o14p3 [mitochondrion]
   Genes: Slc25a36

96. cytidine facilated transport in mitochondria (CYTDtm)
   cytidine [cytosol] <-> cytidine [mitochondrion]
   Genes: LOC100754792

97. diacylglycerol mitochondrion transport (DAG_Hstem)
   Diacylglycerol [cytosol] -> Diacylglycerol [mitochondrion]
   Genes: LOC100765800 or LOC100766093

98. deoxycytidine facilated transport in mitochondria (DCYTtm)
   deoxycytidine [cytosol] <-> deoxycytidine [mitochondrion]
   Genes: LOC100754792

99. lipid, flip-flop intracellular transport (DECDPtm)
   all trans decaprenyl diphosphate [cytosol] <-> all trans decaprenyl diphosphate [mitochondrion]

100. deoyguanosine transport in mitochondria (DGSNtm)
   deoxyguanosine [cytosol] <-> deoxyguanosine [mitochondrion]

101. D-lactate transport, mitochondrial (D_LACtm)
   H+ [cytosol] + (r)-lactate [cytosol] <-> H+ [mitochondrion] + (r)-lactate [mitochondrion]
   Genes: Slc16a1

102. dATP transport via ADP antiport (DNDPt1m)
   adp c10h12n5o10p2 [mitochondrion] + datp c10h12n5o12p3 [cytosol] -> adp c10h12n5o10p2 [cytosol] + datp c10h12n5o12p3 [mitochondrion]
   Genes: Slc25a19

103. dATP transport via ATP antiport (DNDPt2m)
   atp c10h12n5o13p3 [mitochondrion] + datp c10h12n5o12p3 [cytosol] -> atp c10h12n5o13p3 [cytosol] + datp c10h12n5o12p3 [mitochondrion]
   Genes: Slc25a19

104. dUTP transport via ADP antiport (DNDPt42m)
   adp c10h12n5o10p2 [mitochondrion] + dutp c9h11n2o14p3 [cytosol] -> adp c10h12n5o10p2 [cytosol] + dutp c9h11n2o14p3 [mitochondrion]
   Genes: Slc25a19

105. dUTP transport via ATP antiport (DNDPt43m)
   atp c10h12n5o13p3 [mitochondrion] + dutp c9h11n2o14p3 [cytosol] -> atp c10h12n5o13p3 [cytosol] + dutp c9h11n2o14p3 [mitochondrion]
   Genes: Slc25a19

106. dTTP transport via ATP antiport (DNDPt44m)
   atp c10h12n5o13p3 [mitochondrion] + dttp c10h13n2o14p3 [cytosol] -> atp c10h12n5o13p3 [cytosol] + dttp c10h13n2o14p3 [mitochondrion]
   Genes: Slc25a19

107. dTTP transport via ADP antiport (DNDPt45m)
   adp c10h12n5o10p2 [mitochondrion] + dttp c10h13n2o14p3 [cytosol] -> adp c10h12n5o10p2 [cytosol] + dttp c10h13n2o14p3 [mitochondrion]
   Genes: Slc25a19

108. dCTP transport via ADP antiport (DNDPt55m)
   adp c10h12n5o10p2 [mitochondrion] + dctp c9h12n3o13p3 [cytosol] -> adp c10h12n5o10p2 [cytosol] + dctp c9h12n3o13p3 [mitochondrion]
   Genes: Slc25a19

109. dCTP transport via ATP antiport (DNDPt56m)
   atp c10h12n5o13p3 [mitochondrion] + dctp c9h12n3o13p3 [cytosol] -> atp c10h12n5o13p3 [cytosol] + dctp c9h12n3o13p3 [mitochondrion]
   Genes: Slc25a19

110. dGTP transport via ATP antiport (DNDPt57m)
   atp c10h12n5o13p3 [mitochondrion] + dgtp c10h12n5o13p3 [cytosol] -> atp c10h12n5o13p3 [cytosol] + dgtp c10h12n5o13p3 [mitochondrion]
   Genes: Slc25a19

111. dGTP transport via ADP antiport (DNDPt58m)
   adp c10h12n5o10p2 [mitochondrion] + dgtp c10h12n5o13p3 [cytosol] -> adp c10h12n5o10p2 [cytosol] + dgtp c10h12n5o13p3 [mitochondrion]
   Genes: Slc25a19

112. iron (II) transport (FE2tm)
   H+ [cytosol] + iron (fe2+) [cytosol] -> H+ [mitochondrion] + iron (fe2+) [mitochondrion]
   Genes: Slc25a37 or Slc25a28

113. formate mitochondrial transport (FORt2m)
   formate [mitochondrion] <-> formate [cytosol]

114. Fumarate:sulfite antiport, mitochondrial (FUMSO3tm)
   fumarate [cytosol] + sulfite [mitochondrion] <-> sulfite [cytosol] + fumarate [mitochondrion]
   Genes: Slc25a10

115. Fumarate:sulfate antiport, mitochondrial (FUMSO4tm)
   fumarate [cytosol] + sulfate [mitochondrion] <-> sulfate [cytosol] + fumarate [mitochondrion]
   Genes: Slc25a10

116. fumarate transport, mitochondrial (FUMtm)
   fumarate [cytosol] + phosphate [mitochondrion] <-> phosphate [cytosol] + fumarate [mitochondrion]
   Genes: Slc25a10

117. Fumarate:thiosulfate antiport, mitochondrial (FUMTSULtm)
   fumarate [cytosol] + thiosulfate [mitochondrion] <-> fumarate [mitochondrion] + thiosulfate [cytosol]
   Genes: Slc25a10

118. Dicarboxylate/tricarboxylate carrier (fum:succ), mitochondrial (r0821)
   fumarate [cytosol] + succinate [mitochondrion] <-> succinate [cytosol] + fumarate [mitochondrion]
   Genes: Slc25a10

119. Dicarboxylate/tricarboxylate carrier (fum:mal-L), mitochondrial (r0822)
   fumarate [cytosol] + (s)-malate(2-) [mitochondrion] <-> (s)-malate(2-) [cytosol] + fumarate [mitochondrion]
   Genes: Slc25a10

120. alpha-ketoglutarate/malate transporter (AKGMALtm)
   2-oxoglutarate [mitochondrion] + (s)-malate(2-) [cytosol] <-> 2-oxoglutarate [cytosol] + (s)-malate(2-) [mitochondrion]
   Genes: Slc25a11 or Slc25a10

121. Mitochondrial Carrier (MC) TCDB:2.A.29.7.2 (AKGACONtm)
   2-oxoglutarate [cytosol] + cis-aconitate [mitochondrion] <-> 2-oxoglutarate [mitochondrion] + cis-aconitate [cytosol]
   Genes: Slc25a1

122. Mitochondrial Carrier (MC) TCDB:2.A.29.7.2 (CITACONtm)
   cis-aconitate [cytosol] + citrate [mitochondrion] <-> citrate [cytosol] + cis-aconitate [mitochondrion]
   Genes: Slc25a1

123. Mitochondrial Carrier (MC) TCDB:2.A.29.7.2 (ICITACONtm)
   cis-aconitate [cytosol] + isocitrate [mitochondrion] <-> cis-aconitate [mitochondrion] + isocitrate [cytosol]
   Genes: Slc25a1

124. Mitochondrial Carrier (MC) TCDB:2.A.29.7.2 (MALACONtm)
   cis-aconitate [mitochondrion] + (s)-malate(2-) [cytosol] <-> cis-aconitate [cytosol] + (s)-malate(2-) [mitochondrion]
   Genes: Slc25a1

125. Mitochondrial Carrier (MC) TCDB:2.A.29.7.2 (OXAACONtm)
   cis-aconitate [mitochondrion] + oxalate [cytosol] <-> cis-aconitate [cytosol] + oxalate [mitochondrion]
   Genes: Slc25a1

126. Mitochondrial Carrier (MC) TCDB:2.A.29.7.2 (PEPACONtm)
   cis-aconitate [mitochondrion] + phosphoenolpyruvate [cytosol] <-> cis-aconitate [cytosol] + phosphoenolpyruvate [mitochondrion]
   Genes: Slc25a1

127. Mitochondrial Carrier (MC) TCDB:2.A.29.7.2 (SUCCACONtm)
   succinate [cytosol] + cis-aconitate [mitochondrion] <-> succinate [mitochondrion] + cis-aconitate [cytosol]
   Genes: Slc25a1

128. succinate transport, mitochondrial (SUCCt2m)
   succinate [cytosol] + phosphate [mitochondrion] <-> phosphate [cytosol] + succinate [mitochondrion]
   Genes: Slc25a10

129. Dicarboxylate/tricarboxylate carrier (akg:succ), mitochondrial (r0819)
   2-oxoglutarate [cytosol] + succinate [mitochondrion] <-> 2-oxoglutarate [mitochondrion] + succinate [cytosol]
   Genes: Slc25a10

130. Mitochondrial Carrier (MC) TCDB:2.A.29.7.2 (r2373)
   2-oxoglutarate [cytosol] + citrate [mitochondrion] <-> 2-oxoglutarate [mitochondrion] + citrate [cytosol]
   Genes: Slc25a1

131. Mitochondrial Carrier (MC) TCDB:2.A.29.7.2 (r2377)
   2-oxoglutarate [cytosol] + cis-aconitate(3-); (1z)-prop-1-ene-1,2,3-tricarboxylat [mitochondrion] <-> 2-oxoglutarate [mitochondrion] + cis-aconitate(3-); (1z)-prop-1-ene-1,2,3-tricarboxylat [cytosol]
   Genes: Slc25a1

132. Mitochondrial Carrier (MC) TCDB:2.A.29.7.2 (r2371)
   citrate [mitochondrion] + cis-aconitate(3-); (1z)-prop-1-ene-1,2,3-tricarboxylat [cytosol] <-> citrate [cytosol] + cis-aconitate(3-); (1z)-prop-1-ene-1,2,3-tricarboxylat [mitochondrion]
   Genes: Slc25a1

133. Mitochondrial Carrier (MC) TCDB:2.A.29.7.2 (r2378)
   succinate [cytosol] + cis-aconitate(3-); (1z)-prop-1-ene-1,2,3-tricarboxylat [mitochondrion] <-> succinate [mitochondrion] + cis-aconitate(3-); (1z)-prop-1-ene-1,2,3-tricarboxylat [cytosol]
   Genes: Slc25a1

134. Mitochondrial Carrier (MC) TCDB:2.A.29.7.2 (r2379)
   (s)-malate(2-) [cytosol] + cis-aconitate(3-); (1z)-prop-1-ene-1,2,3-tricarboxylat [mitochondrion] <-> (s)-malate(2-) [mitochondrion] + cis-aconitate(3-); (1z)-prop-1-ene-1,2,3-tricarboxylat [cytosol]
   Genes: Slc25a1

135. Mitochondrial Carrier (MC) TCDB:2.A.29.7.2 (r2380)
   oxalate [cytosol] + cis-aconitate(3-); (1z)-prop-1-ene-1,2,3-tricarboxylat [mitochondrion] <-> oxalate [mitochondrion] + cis-aconitate(3-); (1z)-prop-1-ene-1,2,3-tricarboxylat [cytosol]
   Genes: Slc25a1

136. Mitochondrial Carrier (MC) TCDB:2.A.29.7.2 (r2389)
   H+ [cytosol] + 2-oxoglutarate [mitochondrion] + cis-aconitate(3-); (1z)-prop-1-ene-1,2,3-tricarboxylat [cytosol] -> H+ [mitochondrion] + 2-oxoglutarate [cytosol] + cis-aconitate(3-); (1z)-prop-1-ene-1,2,3-tricarboxylat [mitochondrion]
   Genes: Slc25a1

137. Mitochondrial Carrier (MC) TCDB:2.A.29.7.2 (r2394)
   phosphoenolpyruvate [cytosol] + cis-aconitate(3-); (1z)-prop-1-ene-1,2,3-tricarboxylat [mitochondrion] <-> phosphoenolpyruvate [mitochondrion] + cis-aconitate(3-); (1z)-prop-1-ene-1,2,3-tricarboxylat [cytosol]
   Genes: Slc25a1

138. Mitochondrial Carrier (MC) TCDB:2.A.29.7.2 (r2390)
   H+ [cytosol] + succinate [mitochondrion] + cis-aconitate(3-); (1z)-prop-1-ene-1,2,3-tricarboxylat [cytosol] -> H+ [mitochondrion] + succinate [cytosol] + cis-aconitate(3-); (1z)-prop-1-ene-1,2,3-tricarboxylat [mitochondrion]
   Genes: Slc25a1

139. Mitochondrial Carrier (MC) TCDB:2.A.29.2.2 (r0829)
   succinate [cytosol] + sulfate [mitochondrion] <-> succinate [mitochondrion] + sulfate [cytosol]
   Genes: Slc25a10

140. Malate:sulfate antiport, mitochondrial (MALSO4tm)
   sulfate [mitochondrion] + (s)-malate(2-) [cytosol] <-> sulfate [cytosol] + (s)-malate(2-) [mitochondrion]
   Genes: Slc25a10